SRR9205931.asm1 (Gibbons-Lab/2021_microbiome_course_data): Anaplerotic Reactions
Organism: an organism or community that the file does not name
4 reactions and 4 genes.
The model file names no subsystems; reactions are grouped by the subsystem or pathway that their identifiers have in BiGG, VMH, KEGG or MetaCyc, so a group may be only a fragment of its pathway.

1. Malic enzyme (NAD), EC 1.1.1.38, 1.1.1.39
   L-Malate + NAD+ → CO2 + NADH + Pyruvate  (cytosol)
   Genes: k141_68_145

2. Malic enzyme (NADP), EC 1.1.1.40
   L-Malate + NADP+ → CO2 + NADPH + Pyruvate  (cytosol)
   Genes: k141_68_145

3. Inorganic diphosphatase, EC 3.6.1.1
   H2O + Diphosphate → H+ + 2 Phosphate  (cytosol)
   Genes: k141_73_17 or k141_74_194

4. Phosphoenolpyruvate carboxykinase, EC 4.1.1.49
   ATP + Oxaloacetate → ADP + CO2 + Phosphoenolpyruvate  (cytosol)
   Genes: k141_14_228

Genes: k141_68_145, k141_73_17, k141_74_194, k141_14_228